Arginine and proline metabolism in Cryptobacterium curtum DSM 15641
Subsystem of KBase model GCF_000023845.1, a genome-scale metabolic model of Cryptobacterium curtum DSM 15641. It holds 7 reactions and 5 genes.
The model file names no subsystems; reactions are grouped by the subsystem or pathway that their identifiers have in BiGG, VMH, KEGG or MetaCyc, so a group may be only a fragment of its pathway.

1. L-glutamate 5-semialdehyde dehydratase (spontaneous) (rxn02374_c0)
   L-Glutamate5-semialdehyde -> H2O + H+ + 1-Pyrroline-5-carboxylate  (cytosol)

2. L-Proline:NAD+ 5-oxidoreductase (rxn00929_c0), EC 1.5.1.2
   NADH + 2 H+ + 1-Pyrroline-5-carboxylate -> NAD + L-Proline  (cytosol)

3. L-Arginine iminohydrolase (rxn00395_c0), EC 3.5.3.6
   H2O + L-Arginine <-> NH3 + Citrulline  (cytosol)
   Genes: CCUR_RS03240 and CCUR_RS00785

4. Urea-1-carboxylate amidohydrolase (rxn00002_c0), EC 3.5.1.54
   H2O + 3 H+ + Allophanate -> 2 CO2 + 2 NH3  (cytosol)
   Genes: CCUR_RS00975 and CCUR_RS00980

5. L-Ornithine:2-oxo-acid aminotransferase (rxn00467_c0), EC 2.6.1.13
   L-Glutamate + L-Glutamate5-semialdehyde -> 2-Oxoglutarate + Ornithine  (cytosol)

6. Carbamoyl-phosphate:L-ornithine carbamoyltransferase (rxn01019_c0), EC 2.1.3.3
   Ornithine + Carbamoylphosphate -> Phosphate + H+ + Citrulline  (cytosol)
   Genes: CCUR_RS03245

7. L-ornithine carboxy-lyase (putrescine-forming) (rxn00470_c0), EC 4.1.1.17
   Ornithine + H+ -> CO2 + Putrescine  (cytosol)